Generated by homology with MetaCyc database (JunGeng/Microbiota-D3): superpathway of pyrimidine deoxyribonucleotides de novo biosynthesis (E. coli)
Organism: Ruminococcaceae bacterium D16
4 reactions and 3 genes.

reaction | equation | compartment | EC | gene rule | PMID
DUTP-PYROP-RXN: dUTP diphosphatase;dUTP pyrophosphohydrolase;deoxyuridine 5'-triphosphate nucleotidohydrolase;deoxyuridine triphosphatase | dUTP + H2O => dUMP + diphosphate + H+ | system | 3.6.1.23, 3.6.1.9 | WP_008981269.1 | -
THYMIDYLATESYN-RXN: dTMP synthase;thymidylate synthase;5,10-methylenetetrahydrofolate:dUMP C-methyltransferase | dUMP + (-)CH2H4folate => DIHYDROFOLATE-GLU-N + dTMP | system | 2.1.1.45 | WP_008979998.1 | -
DTDPKIN-RXN: dTDP kinase | ATP + dTDP => ADP + dTTP | system | 2.7.4.6 | WP_040649803.1 | -
DCDPKIN-RXN: dCDP kinase | ATP + dCDP => ADP + dCTP | system | 2.7.4.6 | WP_040649803.1 | -

Genes: WP_008981269.1, WP_040649803.1, WP_008979998.1